Porphyrin and chlorophyll metabolism in Campylobacter upsaliensis
Subsystem of 28080.85 (emmamglass/PATHGENN), a genome-scale metabolic model of Campylobacter upsaliensis. It holds 12 reactions and 16 genes.
The model file names no subsystems; reactions are grouped by the subsystem or pathway that their identifiers have in BiGG, VMH, KEGG or MetaCyc, so a group may be only a fragment of its pathway.
Identifiers like msd:MYSTI_00116 are KEGG genes, often of other species, which seem to stand in for this genome's matching genes.

- 4 Fe2+ + O2 + 4 H+ <-> 4 fe3 + 2 H2O in the cytosol. Ferroxidase, Iron Ii:Oxygen Oxidoreductase (EC 1.16.3.1), encoded by msd:MYSTI_00116 or mkc:kam1_567.
- Mg + Protoporphyrin + H2O + ATP <-> Mg-protoporphyrin IX + ADP + Phosphate + 3 H+ in the cytosol. Magnesium-protoporphyrin IX chelatase (EC 6.6.1.1), encoded by psyt:DSAG12_03498.
- Cobalt-precorrin 5B + S-Adenosyl-L-methionine <-> Cobalt-precorrin 6 + S-Adenosyl-homocysteine + H+ in the cytosol. S-Adenosyl-L-Methionine:Cobalt-Precorrin-5B (C1)-Methyltransferase (EC 2.1.1.195), encoded by fpr:FP2_02770 or fpa:FPR_29210 or pth:PTH_0951.
- UroporphyrinogenI + 4 H+ -> CoproporphyrinogenI + 4 CO2 in the cytosol. RXN-10642 (EC 4.1.1.37), encoded by cux:CUP3940_0553.
- L-Glutamate1-semialdehyde <-> 5-Aminolevulinate in the cytosol. (S)-4-Amino-5-oxopentanoate 4,5-aminomutase (EC 5.4.3.8), encoded by cux:CUP3940_1132.
- 2 5-Aminolevulinate -> Porphobilinogen + 2 H2O + H+ in the cytosol. 5-Aminolevulinate hydro-lyase(adding 5-aminolevulinate and (EC 4.2.1.24), encoded by cux:CUP3940_0293.
- H2O + 4 Porphobilinogen -> 4 NH3 + Hydroxymethylbilane in the cytosol. (4-[2-carboxyethyl]-3-[carboxymethyl]pyrrol-2-yl)methyltransferase (hydrolysing) (EC 2.5.1.61, 4.3.1.8), encoded by cux:CUP3940_0454.
- Hydroxymethylbilane <-> UroporphyrinogenIII + H2O in the cytosol. Hydroxymethylbilane hydro-lyase(cyclizing) (EC 4.2.1.75), encoded by cux:CUP3940_0555.
- 4 H+ + UroporphyrinogenIII -> 4 CO2 + CoproporphyrinogenIII in the cytosol. Uroporphyrinogen Iii Decarboxylase (EC 4.1.1.37), encoded by cux:CUP3940_0553.
- CoproporphyrinogenIII + 2 S-Adenosyl-L-methionine <-> ProtoporphyrinogenIX + 2 5'-Deoxyadenosine + 2 CO2 + 2 L-Methionine in the cytosol. Coproporphyrinogen-Iii:S-Adenosyl-L-Methionine Oxidoreductase(Decarboxylating) (EC 1.3.98.3, 1.3.99.22), encoded by ccoh:SAMEA4530647_0698 or ccy:YSS_06910 or cux:CUP3940_0290.
- Co2+ + Sirohydrochlorin <-> Cobalt-precorrin 2 + 2 H+ in the cytosol. Anaerobic Cobalt Chelatase (EC 4.99.1.3), encoded by kal:KALB_1452.
- Protoporphyrin + Fe2+ <-> Heme + 2 H+ in the cytosol. FCLT (EC 4.99.1.1), encoded by cux:CUP3940_0366.